AGORA2 Acinetobacter baumannii 6013113: Nucleotide salvage pathway
Organism: Acinetobacter baumannii 6013113
3 reactions and 2 genes.

- Guanine + 5-Phospho-alpha-D-ribose 1-diphosphate -> GMP + Diphosphate in the cytosol. Guanine Phosphoribosyltransferase (EC 2.4.2.22, 2.4.2.7, 2.4.2.8), encoded by Acinetobacter_baumannii_6013113__.RAST.CDS.30. Rhea 25427; KEGG R01229; MetaNetX MNXR100409.
- Hypoxanthine + 5-Phospho-alpha-D-ribose 1-diphosphate -> IMP + Diphosphate in the cytosol. Hypoxanthine Phosphoribosyltransferase (Hypoxanthine) (EC 2.4.2.8), encoded by Acinetobacter_baumannii_6013113__.RAST.CDS.30. Rhea 17976; KEGG R01132; MetaNetX MNXR100752.
- 5-Phospho-alpha-D-ribose 1-diphosphate + uracil -> Diphosphate + UMP in the cytosol. uracil phosphoribosyltransferase (EC 2.4.2.9), encoded by Acinetobacter_baumannii_6013113__.RAST.CDS.1267 and unknown gene. KEGG R00966; MetaNetX MNXR105142.